Purine metabolism in Saccharomyces cerevisiae S288C
Subsystem of CLIB215 (cdanielmachado/yeast_36_strains), a genome-scale metabolic model of Saccharomyces cerevisiae S288C. It holds 3 reactions and 3 genes.
The model file names no subsystems; reactions are grouped by the subsystem or pathway that their identifiers have in BiGG, VMH, KEGG or MetaCyc, so a group may be only a fragment of its pathway.

- AMP + ATP => 2 ADP in the mitochondria. Adenylate kinase  mitochondrial (EC 2.7.4.3), encoded by ADK2. Closed in the default model.
- Guanosine + H2O => Guanine + D-Ribose in the cytosol. Ribosylpyrimidine nucleosidase (EC 3.2.2.1, 3.2.2.8), encoded by URH1.
- ATP + IDP <=> ADP + ITP in the cytosol. Nucleoside diphosphate kinase  ATPIDP (EC 2.7.4.6), encoded by YNK1.